One subsystem of AGORA2 Staphylococcus aureus M0831, a genome-scale metabolic model of Staphylococcus aureus M0831, version 2.01: 5 reactions and 7 genes.

1. Acetoacetyl Coenzyme A:Acetate Coa-Transferase, EC 6.2.1.16
   Acetoacetate + ATP + Coenzyme A -> Acetoacetyl-CoA + AMP + Diphosphate  (cytosol)
   Genes: unknown gene and (B464_RS16900 or B464_RS03685 or B464_RS16645)

2. 2-Oxobutanoate formate lyase, EC 2.3.1.54
   2-Oxobutanoate + Coenzyme A -> Formate + Propanoyl-CoA  (cytosol)
   Genes: B464_RS16850

3. Phosphate acetyltransferase, EC 2.3.1.8
   hydrogenphosphate + Propanoyl-CoA -> Coenzyme A + Propanoyl phosphate  (cytosol)
   Genes: B464_RS03750

4. Propionate kinase, EC 2.7.2.1
   ADP + Propanoyl phosphate <-> ATP + Propionate  (cytosol)
   Genes: B464_RS10110

5. Acetate Coenzyme A Ligase (ADP-Forming), EC 6.2.1.13
   ATP + Coenzyme A + Propionate -> ADP + hydrogenphosphate + Propanoyl-CoA  (cytosol)
   Genes: B464_RS10240 and unknown gene

Subsystem: Propanoate metabolism